MD3_refined (SystemsBioinformatics/pub-data), a genome-scale metabolic model of Lactiplantibacillus plantarum WCFS1: subsystems with one or two reactions

Aminosugar Metabolism
1. N-Acetylneuraminate lyase (ACNML), EC 4.1.3.3
   N-Acetylneuraminate -> N-Acetyl-D-mannosamine + Pyruvate  (cytosol)
   Genes: lp_3568
2. N-acetyl-D-mannosamine kinase (AMANK), EC 2.7.1.60
   N-Acetyl-D-mannosamine + ATP -> N-Acetyl-D-mannosamine 6-phosphate + ADP + H+  (cytosol)
   Genes: lp_0754

Tyrosine Tryptophan and Phenylalanine Metabolism
1. 3-dehydroquinate dehydratase, irreversible (DHQTi), EC 4.2.1.10
   3-Dehydroquinate <-> 3-Dehydroshikimate + H2O  (cytosol)
   Genes: lp_3493
2. Shikimate dehydrogenase (SHK3Dr), EC 1.1.1.25, 1.1.1.282
   3-Dehydroshikimate + H+ + Nicotinamide adenine dinucleotide phosphate - reduced <-> Nicotinamide adenine dinucleotide phosphate + Shikimate  (cytosol)
   Genes: lp_3494

Cplx Carb
1. UDP N acetylmuramoyl L alanyl D glutamate lysine synthetase alpha glutamate (UAAGLS1_1)
   ATP + L-Lysine + UDP-N-acetylmuramoyl-L-alanyl-D-glutamate -> ADP + 2 H+ + Phosphate + UDP-N-acetylmuramoyl-L-alanyl-D-glutamyl-L-lysine  (cytosol)
   Genes: lp_2380

Fructose and Mannose Metabolism
1. Rhamnulose-1-phosphate aldolase (RMPA), EC 4.1.2.19
   L-Rhamnulose 1-phosphate <-> Dihydroxyacetone phosphate + L-Lactaldehyde  (cytosol)
   Genes: lp_3592

Porphyrin and chlorophyll metabolism
1. Nad(p)h biliverdin reductase (BILIRED), EC 1.3.1.24
   Biliverdin cytosol + H+ + Nicotinamide adenine dinucleotide phosphate - reduced -> Bilirubin cytosol + Nicotinamide adenine dinucleotide phosphate  (cytosol)
   Genes: lp_2606

Purine metabolism
1. Allantoin transport in via proton symport (ALLTNt2r)
   Allantoin [extracellular space] + H+ [extracellular space] <-> Allantoin [cytosol] + H+ [cytosol]
   Genes: lp_3374

Pentose and Glucuronate Interconversions
1. Ribitol dehydrogenase (RBTDG), EC 1.1.1.56
   Nicotinamide adenine dinucleotide + Ribitol <-> H+ + Nicotinamide adenine dinucleotide - reduced + D-Ribulose  (cytosol)
   Genes: lp_3110

Calvin cycle/Pentose phosphate pathway
1. Phosphoketolase (fructose-6-phosphate utilizing) (PKETF)
   D-Fructose 6-phosphate + Phosphate -> Acetyl phosphate + D-Erythrose 4-phosphate + H2O  (cytosol)
   Genes: lp_2659
2. Phosphoketolase (xylulose-5-phosphate utilizing) (PKETX)
   Phosphate + D-Xylulose 5-phosphate -> Acetyl phosphate + Glyceraldehyde 3-phosphate + H2O  (cytosol)
   Genes: lp_2659

Glycerol Metabolism
1. Dihydroxyacetone kinase (DHAK), EC 2.7.1.29
   ATP + Dihydroxyacetone -> ADP + Dihydroxyacetone phosphate + H+  (cytosol)
   Genes: lp_1103

Glutamate metabolism
1. Glutamate Decarboxylase (GLUDC), EC 4.1.1.15
   L-Glutamate + H+ -> 4-Aminobutanoate + CO2  (cytosol)
   Genes: lp_3420

Alanine, aspartate and glutamate metabolism
1. Glutamate dehydrogenase (NADP) (GLUDy), EC 1.4.1.13, 1.4.1.3, 1.4.1.4
   L-Glutamate + H2O + Nicotinamide adenine dinucleotide phosphate <-> 2-Oxoglutarate + H+ + Nicotinamide adenine dinucleotide phosphate - reduced + Ammonium  (cytosol)
   Genes: lp_1169

Oxidative phosphorylation
1. ATP synthase (four protons for one ATP) (periplasm) (ATPS4rpp_1)
   3 ADP [cytosol] + 14 H+ [periplasm] + 3 Phosphate [cytosol] -> 3 ATP [cytosol] + 3 H2O [cytosol] + 11 H+ [cytosol]
   Genes: lp_2367
2. ATP synthetase(u) (ATPSu)
   3 ADP [cytosol] + 14 H+ [compartment u] + 3 Phosphate [cytosol] -> 3 ATP [cytosol] + 3 H2O [cytosol] + 11 H+ [cytosol]
   Genes: lp_2367

tRNA modification: queuosine
1. Querine tRNA-ribosyltransferase (QUERT)
   7-aminomethyl-7-deazaguanine -> 7-aminomethyl-7-deazaguaninyl tRNA  (cytosol)
   Genes: lp_2282
2. S-adenosylmethionine:tRNA ribosyltransferase-isomerase (SAMTRI)
   S-Adenosyl-L-methionine + 7-aminomethyl-7-deazaguaninyl tRNA -> Adenine + Epoxyquenosine34 tRNA + H+ + L-Methionine  (cytosol)
   Genes: lp_2285

Lipid Cell Wall Metabolism
1. UDPglucose 4-epimerase (UDPG4E), EC 5.1.3.2
   UDPglucose <-> UDPgalactose  (cytosol)
   Genes: lp_1200

Carotenoid biosynthesis
1. Geranylgeranyl-diphosphate geranylgeranyl-diphosphate geranylgeranyltransferase (PHYTES), EC 2.5.1.32, 2.5.1.99
   2 Geranylgeranyl diphosphate -> Diphosphate + Prephytoene diphosphate  (cytosol)
   Genes: lp_3263
2. Prephytoene diphosphate geranylgeranyl-diphosphategeranylgeranyltransferase (PHYTES2_1)
   Prephytoene diphosphate -> All-trans-Phytoene + Diphosphate  (cytosol)
   Genes: lp_3263

Lysine Metabolism
1. Glutarate-semialdehyde:NAD+ oxidoreductase (OXPTNDH), EC 1.2.1.20
   H2O + Nicotinamide adenine dinucleotide + 5-Oxopentanoate <-> Glutarate + 2 H+ + Nicotinamide adenine dinucleotide - reduced  (cytosol)
   Genes: lp_3092
2. APENTAMAH, EC 3.5.1.30
   5-Aminopentanamide + H2O -> 5-Aminopentanoate + Ammonia  (cytosol)
   Genes: lp_0433

B-Ketoadipate pathway
1. Coniferyl aldehyde dehydrogenase (COALDDH), EC 1.2.1.68
   Coniferyl aldehyde + H2O + Nicotinamide adenine dinucleotide -> Ferulate + 2 H+ + Nicotinamide adenine dinucleotide - reduced  (cytosol)
   Genes: lp_0047

Alanine and aspartate metabolism
1. Aspartate transaminase (ASPTA), EC 2.6.1.1
   2-Oxoglutarate + L-Aspartate <-> L-Glutamate + Oxaloacetate  (cytosol)
   Genes: lp_1739

Nucleotide Metabolism
1. DUTP diphosphatase (DUTPDP), EC 3.6.1.-, 3.6.1.23, 3.6.1.9
   DUTP + H2O -> DUMP + H+ + Diphosphate  (cytosol)
   Genes: lp_0604
2. Diadenylate cyclase (DADNC)
   2 ATP -> Cyclic diadenosine monophosphate + 2 Diphosphate  (cytosol)
   Genes: lp_0818

PHB byosynthesis
1. Acetoacetyl CoA reductase (AACOAR_syn), EC 1.1.1.36
   Acetoacetyl-CoA + H+ + Nicotinamide adenine dinucleotide phosphate - reduced -> (R)-3-Hydroxybutyryl-CoA + Nicotinamide adenine dinucleotide phosphate  (cytosol)
   Genes: lp_2089

Peptidoglycan Metabolism
1. UGAGDS
   Meso-2,6-Diaminoheptanedioate + ATP + UDP-N-glycolylmuramoyl-L-alanyl-D-glutamate -> ADP + H+ + Phosphate + UDP-N-glycolylmuramoyl-L-alanyl-D-gamma-glutamyl-meso-2,6-diaminopimelate  (cytosol)
   Genes: lp_0977
2. UDP-N-acetylmuramoyl-L-alanyl-D-glutamyl-meso-2,6-diaminopimelate synthetase (UAAGDS), EC 6.3.2.13
   Meso-2,6-Diaminoheptanedioate + ATP + UDP-N-acetylmuramoyl-L-alanyl-D-glutamate -> ADP + H+ + Phosphate + UDP-N-acetylmuramoyl-L-alanyl-D-gamma-glutamyl-meso-2,6-diaminopimelate  (cytosol)
   Genes: lp_0977

Anaplerotic Pathway
1. Lactate dehydrogenase (LACD)
   Dihydrolipoyl carrier protein LarG + Menaquinol 8 + 2 Pyruvate <-> 2 D-Lactate + Lipoyl carrier protein LarG + Menaquinone 8  (cytosol)
   Genes: lp_2353
2. Lactate racemase (LacR), EC 5.1.2.1
   L-Lactate <-> D-Lactate  (cytosol)
   Genes: lp_0104

Lipopolysaccharide Biosynthesis,  Recycling
1. Glucosyltransferase I LPS R1 core synthesis (GLCR1TRA1)
   R1 glucosyl inner core oligosaccharide lipid A + UDPglucose -> R1 glucosyl glucosyl inner core oligosaccharide lipid A + H+ + UDP  (cytosol)
   Genes: lp_2783
2. Glucosyltransferase I LPS R1 core synthesis (GLCR1TRB1)
   R1 glucosyl inner core oligosaccharide lipid A with laurate + UDPglucose -> R1 glucosyl glucosyl inner core oligosaccharide lipid A with laurate + H+ + UDP  (cytosol)
   Genes: lp_2783

iron metabolism
1. Iron transporter (FEex)
   Iron [extracellular space] <-> Iron [periplasm]
   Genes: lp_1473 and lp_1476
2. Iron transporter (FEpp)
   Iron [periplasm] <-> Iron [cytosol]
   Genes: lp_1473 and lp_1476

Cofactor biosynthesis: Lipoate biosynthesis
1. Lipoate synthase (LIPOS2)
   2 S-Adenosyl-L-methionine + 2 L-Cysteine + 2 Reduced ferredoxin + Octanoate (protein bound) -> 2 L-Alanine + 2 5'-Deoxyadenosine + 2 Oxidized ferredoxin + Lipoate (protein bound) + 2 L-Methionine  (cytosol)
   Genes: lp_2326

Membrane Lipid Metabolism
1. Malonyl-CoA-ACP transacylase (MCOATA), EC 2.3.1.-, 2.3.1.0, 2.3.1.39, 2.3.1.85, 2.3.1.86
   Acyl carrier protein + Malonyl CoA <-> Coenzyme A + Malonyl-[acyl-carrier protein]  (cytosol)
   Genes: lp_1672
2. Acetyl-CoA ACP transacylase (ACOATA), EC 2.3.1.-, 2.3.1.179, 2.3.1.180, 2.3.1.38, 2.3.1.41, 2.3.1.85, 2.3.1.86
   Acyl carrier protein + Acetyl-CoA <-> Acetyl-ACP + Coenzyme A  (cytosol)
   Genes: lp_1629

Murein lpp biosynthesis
1. Lpp signal peptidase - murein (APOLPPS)
   Diglyceride Braun prolipoprotein [cytosol] + H2O [cytosol] -> Braun apolipoprotein [periplasm] + Braun lipoprotein signal peptide [periplasm]
   Genes: lp_1780
2. Glyceryl Transferase - murein (PROLPPGT160)
   Phosphatidylglycerol (dihexadecanoyl, n-C16:0) + Braun prolipoprotein -> 2-Acyl-sn-glycero-3-phosphoglycerol (n-C16:0) + Glyceryl Braun prolipoprotein  (cytosol)
   Genes: lp_0755

Lipopolysaccharide/O-antigen Biosynthesis
1. Inner core lipid A transport (periplasm) (ICLIPAabcpp)
   ATP [cytosol] + H2O [cytosol] + Inner core oligosaccharide lipid A (Synechococcus elongatus 7942) [cytosol] -> ADP [cytosol] + H+ [cytosol] + Inner core oligosaccharide lipid A (Synechococcus elongatus 7942) [periplasm] + Phosphate [cytosol]
   Genes: lp_3647

Energy Metabolism
1. Hydrogenase (menaquinone8: 2 protons) (HYD2)
   Hydrogen [cytosol] + 2 H+ [cytosol] + Menaquinone 8 [cytosol] -> 2 H+ [extracellular space] + Menaquinol 8 [cytosol]
   Genes: lp_2926

Membrane Metabolism
1. Rhamnosyltransferase (LPS O16 antigen biosynthesis) (O16RHAT)
   DTDP-L-rhamnose + Undecaprenyl diphospho N-acetyl-glucosamine -> DTDP + H+ + Rhamanosyl-N-acetylglucosamyl-undecaprenyl diphosphate  (cytosol)
   Genes: lp_1215

tRNA charging
1. Selenocysteine synthase (SELCYSS), EC 2.9.1.1
   Selenophosphate + L-Seryl-tRNA(Sec) -> H+ + Phosphate + L-Selenocysteinyl-tRNA(Sec)  (cytosol)
   Genes: lp_0251

Vitamins and Cofactor Biosynthesis
1. 5,10-methylenetetrahydrofolate reductase (FADH2) (MTHFR), EC 1.5.1.20, 1.7.99.5
   Flavin adenine dinucleotide reduced + H+ + 5,10-Methylenetetrahydrofolate -> 5-Methyltetrahydrofolate + Flavin adenine dinucleotide oxidized  (cytosol)
   Genes: lp_1374
2. 5 10 methylenetetrahydrofolatereductase  NADPH (MTHFR3), EC 1.5.1.20
   2 H+ + 5,10-Methylenetetrahydrofolate + Nicotinamide adenine dinucleotide phosphate - reduced -> 5-Methyltetrahydrofolate + Nicotinamide adenine dinucleotide phosphate  (cytosol)
   Genes: lp_1374

Valine leucine and isoleucine metabolism
1. Isoleucine transaminase (ILETA), EC 2.6.1.42
   2-Oxoglutarate + L-Isoleucine <-> (S)-3-Methyl-2-oxopentanoate + L-Glutamate  (cytosol)
   Genes: lp_2390
2. Valine transaminase (VALTA), EC 2.6.1.42, 2.6.1.6
   2-Oxoglutarate + L-Valine <-> 3-Methyl-2-oxobutanoate + L-Glutamate  (cytosol)
   Genes: lp_2390

Lysine Biosynthesis
1. L-2,3,4,5-tetrahydrodipicolinate N2-acetyltransferase (THPAT), EC 2.3.1.-, 2.3.1.89
   Acetyl-CoA + H2O + 2,3,4,5-Tetrahydrodipicolinate -> Coenzyme A + N-Acetyl-L-2-amino-6-oxopimelate  (cytosol)
   Genes: lp_2264

Phenylalanine Tyrosine Tryptophan Biosynthesis
1. Tryptophan synthase (indoleglycerol phosphate) (TRPS1), EC 4.2.1.20
   C'-(3-Indolyl)-glycerol 3-phosphate + L-Serine -> Glyceraldehyde 3-phosphate + H2O + L-Tryptophan  (cytosol)
   Genes: lp_1658
2. Tryptophan synthase (indoleglycerol phosphate) (TRPS3), EC 4.1.2.8, 4.2.1.20
   C'-(3-Indolyl)-glycerol 3-phosphate -> Glyceraldehyde 3-phosphate + Indole  (cytosol)
   Genes: lp_1658

Putative
1. N-acetylmannosamine 6-phosphate epimerase (AMANAPEr), EC 5.1.3.9
   N-Acetyl-D-mannosamine 6-phosphate -> N-Acetyl-D-glucosamine 6-phosphate  (cytosol)
   Genes: lp_3571

Cofactor biosynthesis: Folate biosynthesis
1. Sepiapterin reductase (SPR), EC 1.1.1.153
   6-Pyruvoyl-5,6,7,8-tetrahydropterin + 2 H+ + 2 Nicotinamide adenine dinucleotide phosphate - reduced -> 2 Nicotinamide adenine dinucleotide phosphate + Tetrahydrobiopterin  (cytosol)
   Genes: lp_2826

Other
1. Arsenate reductase (thioredoxin) (ASR2), EC 1.20.4.-, 1.20.4.1, 1.20.4.4
   Arsenate + Reduced thioredoxin -> Arsenite + H2O + Oxidized thioredoxin  (cytosol)
   Genes: lp_0059

Purine and Pyrimidine Biosynthesis
1. Purine Nucleoside Phorphoramidase (PNSPA)
   GMP-N-?-(N-?-acetyl lysine methyl ester) 5'-phosphoramidate + H2O -> GMP + N-?-acetyl lysine methyl ester  (cytosol)
   Genes: lp_1454

Putative Transporters
1. 4-aminobutyrate/glutamate antiport (GLUABUTt7)
   4-Aminobutanoate [cytosol] + L-Glutamate [extracellular space] <-> 4-Aminobutanoate [extracellular space] + L-Glutamate [cytosol]
   Genes: lp_2799

Pantothenate and CoA biosynthesis
1. Phosphopantothenate-cysteine ligase (PPNCL2), EC 6.3.2.5
   D-4'-Phosphopantothenate + CTP + L-Cysteine -> N-((R)-4-Phosphopantothenoyl)-L-cysteine + CMP + H+ + Diphosphate  (cytosol)
   Genes: lp_1614
2. Phosphopantothenoylcysteine decarboxylase (PPCDC), EC 4.1.1.36
   N-((R)-4-Phosphopantothenoyl)-L-cysteine + H+ -> CO2 + Pantetheine 4'-phosphate  (cytosol)
   Genes: lp_1614

Cysteine and Methionine Metabolism
1. O acetylhomoserine  thiol  lyase (AHSERL2), EC 2.5.1.49
   O Acetyl L homoserine + Hydrogen sulfide -> Acetate + H+ + L-Homocysteine  (cytosol)
   Genes: lp_2536
2. O-succinylhomoserine lyase (H2S) (SHSL2r), EC 2.5.1.-, 2.5.1.48
   Hydrogen sulfide + O-Succinyl-L-homoserine <-> H+ + L-Homocysteine + Succinate  (cytosol)
   Genes: lp_2536

Biomass and maintenance functions
1. Nucleoside-triphosphatase (ATP) (NTP1), EC 3.6.1.15, 3.6.1.3, 3.6.1.5, 3.6.1.8, 3.6.3.1, 3.6.3.10, 3.6.3.11, 3.6.3.12, 3.6.3.14, 3.6.3.15, 3.6.3.16, 3.6.3.17, 3.6.3.18, 3.6.3.19, 3.6.3.2, 3.6.3.20, 3.6.3.21, 3.6.3.22, 3.6.3.23, 3.6.3.24, 3.6.3.25, 3.6.3.26, 3.6.3.27, 3.6.3.28, 3.6.3.29, 3.6.3.3, 3.6.3.30, 3.6.3.31, 3.6.3.32, 3.6.3.33, 3.6.3.34, 3.6.3.35, 3.6.3.36, 3.6.3.37, 3.6.3.38, 3.6.3.39, 3.6.3.4, 3.6.3.40, 3.6.3.41, 3.6.3.42, 3.6.3.43, 3.6.3.44, 3.6.3.46, 3.6.3.47, 3.6.3.48, 3.6.3.49, 3.6.3.5, 3.6.3.50, 3.6.3.51, 3.6.3.52, 3.6.3.53, 3.6.3.54, 3.6.3.6, 3.6.3.7, 3.6.3.8, 3.6.3.9, 3.6.4.1, 3.6.4.10, 3.6.4.11, 3.6.4.12, 3.6.4.13, 3.6.4.2, 3.6.4.3, 3.6.4.4, 3.6.4.5, 3.6.4.6, 3.6.4.7, 3.6.4.8, 3.6.4.9
   ATP + H2O -> ADP + H+ + Phosphate  (cytosol)
   Genes: lp_2027 or lp_1620

amino acid metabolism
1. Valyl tRNA synthetase (VALTRS_1)
   ATP + TRNA(Val) + L-Valine -> AMP + H+ + Diphosphate + L-Valyl-tRNA(Val)  (cytosol)
   Genes: lp_2322

Transport Extracellular
1. Spermidine transport via ABC system (SPMDabc), EC 3.6.3.31
   ATP [cytosol] + H2O [cytosol] + Spermidine [extracellular space] -> ADP [cytosol] + H+ [cytosol] + Phosphate [cytosol] + Spermidine [cytosol]
   Genes: lp_0316 and lp_0318 and lp_0317 and lp_0315
2. Galactitol transport via PEP:Pyr PTS (GALTpts)
   Galactitol [extracellular space] + Phosphoenolpyruvate [cytosol] -> Galactitol 1-phosphate [cytosol] + Pyruvate [cytosol]
   Genes: lp_1274 and lp_1273

aminophosphonate metabolism
1. 2 aminoethylphosphonate pyruvate transaminase (AEPPYRTA), EC 2.6.1.37
   2-Aminoethylphosphonate + Pyruvate -> Phosphonoacetaldehyde + L-Alanine  (cytosol)
   Genes: lp_0710
2. Phosphonoacetaldehyde hydrolase (PALDH), EC 3.11.1.1
   Phosphonoacetaldehyde + H2O -> Acetaldehyde + Phosphate  (cytosol)
   Genes: lp_0711

Threonine and Lysine Metabolism
1. L-allo-threonine dehydrogenase (ATHRDHr), EC 1.1.1.381
   L-Allo-threonine + Nicotinamide adenine dinucleotide phosphate <-> L-2-Amino-3-oxobutanoate + H+ + Nicotinamide adenine dinucleotide phosphate - reduced  (cytosol)
   Genes: lp_3096

Cofactor Metabolism
1. Nitrate reductase (Menaquinol-8) (NO3R2)
   2 H+ [cytosol] + Menaquinol 8 [cytosol] + Nitrate [cytosol] -> H2O [cytosol] + 2 H+ [extracellular space] + Menaquinone 8 [cytosol] + Nitrite [cytosol]
   Genes: lp_1500
2. Nitrate reductase (Ubiquinol-8) (NO3R1)
   2 H+ [cytosol] + Nitrate [cytosol] + Ubiquinol-8 [cytosol] -> H2O [cytosol] + 2 H+ [extracellular space] + Nitrite [cytosol] + Ubiquinone-8 [cytosol]
   Genes: lp_1500

Purine Metabolism
1. 3',5'-cyclic-nucleotide phosphodiesterase (PDE4), EC 3.1.4.17, 3.1.4.35
   3',5'-Cyclic GMP + H2O -> GMP + H+  (cytosol)
   Genes: lp_3251
2. 3',5'-cyclic-nucleotide phosphodiesterase (PDE1), EC 3.1.4.17, 3.1.4.53
   CAMP + H2O -> AMP + H+  (cytosol)
   Genes: lp_3251

Benzoate degradation
1. 3-oxoadipate enol-lactone hydrolase (OXOAEL), EC 3.1.1.24
   5-Oxo-4,5-dihydrofuran-2-acetate + H2O -> 3-Oxoadipate + H+  (cytosol)
   Genes: lp_0122

Aromatic Compound degradation
1. Phenylphosphate carboxylase (PHEPC), EC 6.4.1.-
   CO2 + H2O + Phenylphosphate <-> 4-Hydroxybenzoate + H+ + Phosphate  (cytosol)
   Genes: lp_2945

Alternate Carbon source
1. D Galactosamine transport via PEPPyr  periplasm (GALAMPTSpp)
   D Galactosamine [periplasm] + Phosphoenolpyruvate [cytosol] -> D Galactosamine 6 phosphate [cytosol] + Pyruvate [cytosol]
   Genes: lp_0586 and lp_2648 and lp_2649

Methylglyoxal Metabolism
1. Aldose reductase (methylglyoxal) (ALR2), EC 1.1.1.-
   H+ + Methylglyoxal + Nicotinamide adenine dinucleotide phosphate - reduced -> Acetol cytosol + Nicotinamide adenine dinucleotide phosphate  (cytosol)
   Genes: lp_3489 or lp_0221

Folate biosynthesis
1. Methylenetetrahydrofolate dehydrogenase  NAD (MTHFD2i), EC 1.5.1.15
   5,10-Methylenetetrahydrofolate + Nicotinamide adenine dinucleotide -> 5,10-Methenyltetrahydrofolate + Nicotinamide adenine dinucleotide - reduced  (cytosol)
   Genes: lp_2089

Phenylalanine, tyrosine and tryptophan biosynthesis
1. Anthranilate synthase 2 (ANS2), EC 4.1.3.27
   Chorismate + Ammonium -> Anthranilate + H2O + H+ + Pyruvate  (cytosol)
   Genes: lp_1653
2. Anthranilate synthase (ANS), EC 4.1.3.27
   Chorismate + L-Glutamine -> Anthranilate + L-Glutamate + H+ + Pyruvate  (cytosol)
   Genes: lp_1652

Pentose Phosphate Cycle
1. Ribose-5-phosphate isomerase (RPI), EC 5.3.1.6
   Alpha-D-Ribose 5-phosphate <-> D-Ribulose 5-phosphate  (cytosol)
   Genes: lp_0602

Alanine and Aspartate Metabolism
1. Asparagine synthetase (ASNS2), EC 6.3.1.1, 6.3.5.4
   L-Aspartate + ATP + Ammonium -> AMP + L-Asparagine + H+ + Diphosphate  (cytosol)
   Genes: lp_0957

Glycerolipid metabolism
1. Alcohol dehydrogenase (glycerol) (ALCD19), EC 1.1.1.21, 1.1.1.72
   D-Glyceraldehyde + H+ + Nicotinamide adenine dinucleotide - reduced <-> Glycerol + Nicotinamide adenine dinucleotide  (cytosol)
   Genes: lp_3054

Homogentisate Pathway
1. 6,7-dihydropteridine reductase (DHPR), EC 1.5.1.34
   6,7-Dihydrobiopterin + H+ + Nicotinamide adenine dinucleotide - reduced -> Nicotinamide adenine dinucleotide + Tetrahydrobiopterin  (cytosol)
   Genes: lp_2968

Cofactor biosynthesis: Biotin biosynthesis
1. Biotin synthase (BTS6)
   S-Adenosyl-L-methionine + L-Cysteine + Dethiobiotin -> L-Alanine + Biotin + 5'-Deoxyadenosine + H+ + L-Methionine  (cytosol)
   Genes: lp_1470 and lp_1472 and lp_1468

Phosphate and sulfur
1. Sulfate adenylyltransferase (SADT), EC 2.7.7.4
   ATP + H+ + Sulfate <-> Adenosine 5'-phosphosulfate + Diphosphate  (cytosol)
   Genes: lp_1378

Phenylalanine tyrosine and tryptophan biosynthesis
1. 3,4-Dihydroxyphenylethyleneglycol NAD+ oxidoreductase (34DHOXPEGOX), EC 1.1.1.1
   3,4-Dihydroxymandelaldehyde + H+ + Nicotinamide adenine dinucleotide - reduced <-> 3,4-Dihydroxyphenylethyleneglycol + Nicotinamide adenine dinucleotide  (cytosol)
   Genes: lp_3054

Starch and Sucrose Metabolism
1. Beta-glucoside kinase (BGLK)
   ATP + Cellobiose + H2O -> ADP + D-Glucose 6-phosphate + D-Glucose + H+  (cytosol)
   Genes: lp_0441

TCA Cycle
1. Citrate lyase (CITL), EC 4.1.3.6
   Citrate -> Acetate + Oxaloacetate  (cytosol)
   Genes: lp_1109 and lp_1107 and lp_1108